Exchange and demand reactions in an organism or community that the file does not name (part 2 of 5)
Subsystem of agita_genomic (mishakula-group/Dechloromonas_agitata_GSM), a genome-scale metabolic model of an organism or community that the file does not name. It holds 3910 reactions.

Boundary reactions, fraction_reaction, leaves the system: agitata_rxn02228_agitata_c0_agitata_c lower bound; agitata_rxn02228_agitata_c0_agitata_c upper bound; agitata__13PPDH_agitata_c lower bound; agitata__13PPDH_agitata_c upper bound; agitata_rxn02244_agitata_c0_agitata_c lower bound; agitata_rxn02244_agitata_c0_agitata_c upper bound; agitata_ACSERSULL_agitata_c lower bound; agitata_ACSERSULL_agitata_c upper bound; agitata_rxn02258_agitata_c0_agitata_c lower bound; agitata_rxn02258_agitata_c0_agitata_c upper bound; agitata_rxn02260_agitata_c0_agitata_c upper bound; agitata__3HPCOAHYD_agitata_c lower bound; agitata_UPP3S_agitata_c lower bound; agitata_UPP3S_agitata_c upper bound; agitata_rxn02267_agitata_c0_agitata_c lower bound; agitata_rxn02268_agitata_c0_agitata_c upper bound; agitata_OIVD3_agitata_c upper bound; agitata_GDBTALDH_agitata_c lower bound; agitata_GDBTALDH_agitata_c upper bound; agitata_OARGDC_agitata_c upper bound; agitata_AMID_agitata_c upper bound; agitata_DBTS_agitata_c upper bound; agitata_rxn02285_agitata_c0_agitata_c lower bound; agitata_rxn02286_agitata_c0_agitata_c upper bound; agitata_UPP3MT_agitata_c lower bound; agitata_UPP3MT_agitata_c upper bound; agitata_UPPDC1_agitata_c upper bound; agitata_CHCOAL_agitata_c upper bound; agitata_AOXSr_agitata_c upper bound; agitata_rxn02302_agitata_c0_agitata_c lower bound; agitata_rxn02302_agitata_c0_agitata_c upper bound; agitata_CPPPGO_agitata_c upper bound; agitata_rxn02304_agitata_c0_agitata_c upper bound; agitata_TMPPP_agitata_c upper bound; agitata_AMAOTr_agitata_c lower bound; agitata_AMAOTr_agitata_c upper bound; agitata_AOOA_agitata_c lower bound; agitata_AOOA_agitata_c upper bound; agitata_rxn02331_agitata_c0_agitata_c lower bound; agitata_PPCDC_agitata_c upper bound; agitata_rxn02342_agitata_c0_agitata_c lower bound; agitata_rxn02342_agitata_c0_agitata_c upper bound; agitata_rxn02345_c0 lower bound; agitata_rxn02345_c0 upper bound; agitata_rxn02350_agitata_c0_agitata_c lower bound; agitata_rxn02350_agitata_c0_agitata_c upper bound; agitata__34DHALDD_agitata_c lower bound; agitata__34DHALDD_agitata_c upper bound; agitata_G5DHx_agitata_c lower bound; agitata_G5SADrm_agitata_c upper bound; agitata_rxn02376_agitata_c0_agitata_c lower bound; agitata_rxn02376_agitata_c0_agitata_c upper bound; agitata_rxn02379_agitata_c0_agitata_c lower bound; agitata_rxn02379_agitata_c0_agitata_c upper bound; agitata_rxn02380_agitata_c0_agitata_c lower bound; agitata_rxn02380_agitata_c0_agitata_c upper bound; agitata_NT5C_agitata_c upper bound; agitata_NNDPR_agitata_c lower bound; agitata_rxn02404_agitata_c0_agitata_c upper bound; agitata_rxn02405_agitata_c0_agitata_c upper bound; agitata_rxn02424_agitata_c0_agitata_c upper bound; agitata_rxn02441_agitata_c0_agitata_c lower bound; agitata_rxn02441_agitata_c0_agitata_c upper bound; agitata_GDTP_agitata_c upper bound; agitata_AGGPR_agitata_c lower bound; agitata_AGGPR_agitata_c upper bound; agitata_IGPDH_agitata_c upper bound; agitata_APRAUR_agitata_c lower bound; agitata_APRAUR_agitata_c upper bound; agitata_DHPPDA2_agitata_c upper bound; agitata_PSCIT_agitata_c lower bound; agitata_PSCIT_agitata_c upper bound; agitata_rxn02504_agitata_c0_agitata_c upper bound; agitata_IGPS_agitata_c upper bound; agitata_PRAI_agitata_c lower bound; agitata_PRAI_agitata_c upper bound; agitata_rxn02516_agitata_c0_agitata_c upper bound; agitata_NDPK10_agitata_c lower bound; agitata_NDPK10_agitata_c upper bound; agitata_NTPP10_agitata_c upper bound; agitata_SELNPS_agitata_c lower bound; agitata_SELNPS_agitata_c upper bound; agitata_rxn02570_agitata_c0_agitata_c lower bound; agitata_rxn02570_agitata_c0_agitata_c upper bound; agitata_ACSERL_agitata_c upper bound; agitata_ACOAR3m_agitata_c lower bound; agitata_ACOA80OR_agitata_c lower bound; agitata_ACOA80OR_agitata_c upper bound; agitata_ACACT4m_agitata_c lower bound; agitata_ACACT4m_agitata_c upper bound; agitata_ACOAR5m_agitata_c lower bound; agitata_ACOA120OR_agitata_c lower bound; agitata_ACOA120OR_agitata_c upper bound; agitata_rxn02729_agitata_c0_agitata_c lower bound; agitata_rxn02729_agitata_c0_agitata_c upper bound; agitata_rxn02744_agitata_c0_agitata_c lower bound; agitata_rxn02744_agitata_c0_agitata_c upper bound; agitata_rxn02747_agitata_c0_agitata_c upper bound; agitata_rxn02749_agitata_c0_agitata_c lower bound; agitata_rxn02749_agitata_c0_agitata_c upper bound; agitata_rxn02770_agitata_c0_agitata_c lower bound; agitata_rxn02770_agitata_c0_agitata_c upper bound; agitata_IMDHT_agitata_c lower bound; agitata_IMDHT_agitata_c upper bound; agitata_ACOAR6m_agitata_c lower bound; agitata_ACOA140OR_agitata_c lower bound; agitata_ACOA140OR_agitata_c upper bound; agitata_ACACT7m_agitata_c lower bound; agitata_ACACT7m_agitata_c upper bound; agitata_IMDHT_3c2hmp_agitata_c lower bound; agitata_IMDHT_3c2hmp_agitata_c upper bound; agitata_rxn02812_agitata_c0_agitata_c lower bound; agitata_rxn02812_agitata_c0_agitata_c upper bound; agitata_SUCBZL_agitata_c upper bound; agitata_PRADPh_agitata_c upper bound; agitata_PRACHh_agitata_c lower bound; agitata_PRACHh_agitata_c upper bound; agitata_ALDD20x_1_agitata_c lower bound; agitata_ALDD20x_1_agitata_c upper bound; agitata_ACOAD8m_agitata_c upper bound; agitata_rxn02869_agitata_c0_agitata_c lower bound; agitata_rxn02869_agitata_c0_agitata_c upper bound; agitata_rxn02875_agitata_c0_agitata_c lower bound; agitata_rxn02875_agitata_c0_agitata_c upper bound; agitata_ECH_3hivcoa_agitata_c lower bound; agitata_ECH_3hivcoa_agitata_c upper bound; agitata_MCCC_agitata_c upper bound; agitata_PPRGL_agitata_c upper bound; agitata_NNDMBRT_agitata_c lower bound; agitata_NNDMBRT_agitata_c upper bound; agitata_ECOAH5_agitata_c lower bound; agitata_ECOAH5_agitata_c upper bound; agitata_PSAT_agitata_c lower bound; agitata_PSAT_agitata_c upper bound; agitata_rxn02928_agitata_c0_agitata_c lower bound; agitata_rxn02929_agitata_c0_agitata_c lower bound; agitata_HACD9_agitata_c lower bound; agitata_HACD9_agitata_c upper bound; agitata_ECOAH9ir_agitata_c lower bound; agitata_ECOAH9ir_agitata_c upper bound; agitata_rxn02936_agitata_c0_agitata_c lower bound; agitata_rxn02936_agitata_c0_agitata_c upper bound; agitata_rxn02937_agitata_c0_agitata_c upper bound; agitata_SOTA_agitata_c lower bound; agitata_SOTA_agitata_c upper bound; agitata_rxn02949_agitata_c0_agitata_c lower bound; agitata_rxn02949_agitata_c0_agitata_c upper bound; agitata_rxn02986_agitata_c0_agitata_c lower bound; agitata_rxn02986_agitata_c0_agitata_c upper bound; agitata_QULNS_agitata_c lower bound.

Boundary reactions, fraction_reaction, leaves the system: agitata_rxn02990_agitata_c0_agitata_c lower bound; agitata_rxn02996_agitata_c0_agitata_c lower bound; agitata_rxn02996_agitata_c0_agitata_c upper bound; agitata_FPGFTh_agitata_c lower bound; agitata_FPGFTh_agitata_c upper bound; agitata_THDPS_agitata_c upper bound; agitata_APCPT_agitata_c upper bound; agitata_MHPGLUT_agitata_c upper bound; agitata__4C2HM6SADH_agitata_c lower bound; agitata__4C2HM6SADH_agitata_c upper bound; agitata_MTRI_agitata_c lower bound; agitata_MTRI_agitata_c upper bound; agitata_MICITDr_agitata_c lower bound; agitata_MICITDr_agitata_c upper bound; agitata_IPMD_agitata_c lower bound; agitata_IPMD_agitata_c upper bound; agitata_rxn03068_agitata_c0_agitata_c lower bound; agitata_rxn03068_agitata_c0_agitata_c upper bound; agitata_rxn03071_agitata_c0_agitata_c lower bound; agitata_rxn03071_agitata_c0_agitata_c upper bound; agitata_DLDLBT_agitata_c lower bound; agitata_DLDLBT_agitata_c upper bound; agitata_rxn03084_agitata_c0_agitata_c upper bound; agitata_SDPTA_agitata_c lower bound; agitata_SDPTA_agitata_c upper bound; agitata_rxn03106_agitata_c0_agitata_c lower bound; agitata_rxn03106_agitata_c0_agitata_c upper bound; agitata_rxn03126_agitata_c0_agitata_c upper bound; agitata_USHD_agitata_c upper bound; agitata_IG3PS_agitata_c lower bound; agitata_IG3PS_agitata_c upper bound; agitata_rxn03136_agitata_c0_agitata_c lower bound; agitata_rxn03136_agitata_c0_agitata_c upper bound; agitata_AICART_agitata_c lower bound; agitata_AICART_agitata_c upper bound; agitata_UHGADA_agitata_c lower bound; agitata_UHGADA_agitata_c upper bound; agitata_rxn03147_agitata_c0_agitata_c upper bound; agitata_LPADSS_agitata_c lower bound; agitata_LPADSS_agitata_c upper bound; agitata_rxn03164_agitata_c0_agitata_c upper bound; agitata_rxn03167_agitata_c0_agitata_c upper bound; agitata_r0708_agitata_c lower bound; agitata_PRICIh_agitata_c lower bound; agitata_PRICIh_agitata_c upper bound; agitata_TDSK_agitata_c upper bound; agitata_MOAT_agitata_c upper bound; agitata_rxn03194_agitata_c0_agitata_c lower bound; agitata_rxn03194_agitata_c0_agitata_c upper bound; agitata__3DH5HPBMTm_agitata_c lower bound; agitata__3DH5HPBMTm_agitata_c upper bound; agitata_HACD7_agitata_c lower bound; agitata_HACD7_agitata_c upper bound; agitata_ECOAH7_agitata_c lower bound; agitata_ECOAH7_agitata_c upper bound; agitata_ECOAH6_agitata_c lower bound; agitata_ECOAH6_agitata_c upper bound; agitata_HACD5_agitata_c lower bound; agitata_HACD5_agitata_c upper bound; agitata_ACACT5r_1_agitata_c lower bound; agitata_ACACT5r_1_agitata_c upper bound; agitata_HACD4_agitata_c lower bound; agitata_HACD4_agitata_c upper bound; agitata_ECOAH4_agitata_c lower bound; agitata_ECOAH4_agitata_c upper bound; agitata_HACD3_agitata_c lower bound; agitata_HACD3_agitata_c upper bound; agitata_ECOAH3_agitata_c lower bound; agitata_ECOAH3_agitata_c upper bound; agitata_rxn03248_agitata_c0_agitata_c lower bound; agitata_rxn03248_agitata_c0_agitata_c upper bound; agitata_HACD2_agitata_c lower bound; agitata_HACD2_agitata_c upper bound; agitata_ECOAH2_agitata_c lower bound; agitata_ECOAH2_agitata_c upper bound; agitata_rxn03251_agitata_c0_agitata_c lower bound; agitata_rxn03251_agitata_c0_agitata_c upper bound; agitata_ACOAD4_1_agitata_c lower bound; agitata_ACOAD4f_agitata_c lower bound; agitata_ACOAD4f_agitata_c upper bound; agitata_rxn03254_agitata_c0_agitata_c lower bound; agitata_rxn03254_agitata_c0_agitata_c upper bound; agitata_rxn03263_agitata_c0_agitata_c lower bound; agitata_rxn03263_agitata_c0_agitata_c upper bound; agitata_rxn03269_agitata_c0_agitata_c lower bound; agitata_rxn03269_agitata_c0_agitata_c upper bound; agitata_rxn03282_agitata_c0_agitata_c lower bound; agitata_rxn03282_agitata_c0_agitata_c upper bound; agitata_rxn03287_agitata_c0_agitata_c lower bound; agitata_rxn03287_agitata_c0_agitata_c upper bound; agitata_rxn03289_agitata_c0_agitata_c lower bound; agitata_rxn03289_agitata_c0_agitata_c upper bound; agitata_HICITDm_agitata_c lower bound; agitata_HICITDm_agitata_c upper bound; agitata__34DHOXPEGOX_agitata_c lower bound; agitata__34DHOXPEGOX_agitata_c upper bound; agitata_rxn03335_agitata_c0_agitata_c lower bound; agitata_rxn03335_agitata_c0_agitata_c upper bound; agitata_rxn03340_agitata_c0_agitata_c lower bound; agitata_rxn03340_agitata_c0_agitata_c upper bound; agitata_rxn03343_agitata_c0_agitata_c lower bound; agitata_rxn03343_agitata_c0_agitata_c upper bound; agitata_rxn03354_agitata_c0_agitata_c lower bound; agitata_rxn03354_agitata_c0_agitata_c upper bound; agitata_rxn03356_agitata_c0_agitata_c lower bound; agitata_rxn03356_agitata_c0_agitata_c upper bound; agitata_SELCYSTGL_agitata_c lower bound; agitata_SELCYSTGL_agitata_c upper bound; agitata_SELCYSTL_agitata_c upper bound; agitata_rxn03382_agitata_c0_agitata_c lower bound; agitata_rxn03382_agitata_c0_agitata_c upper bound; agitata_rxn03383_agitata_c0_agitata_c lower bound; agitata_rxn03383_agitata_c0_agitata_c upper bound; agitata_OHPHM_agitata_c lower bound; agitata_OHPHM_agitata_c upper bound; agitata_rxn03400_agitata_c0_agitata_c lower bound; agitata_rxn03400_agitata_c0_agitata_c upper bound; agitata_rxn03408_agitata_c0_agitata_c lower bound; agitata_rxn03408_agitata_c0_agitata_c upper bound; agitata_rxn03419_agitata_c0_agitata_c lower bound; agitata_rxn03419_agitata_c0_agitata_c upper bound; agitata_r0777_agitata_c lower bound; agitata_r0777_agitata_c upper bound; agitata_rxn03424_agitata_c0_agitata_c lower bound; agitata_rxn03424_agitata_c0_agitata_c upper bound; agitata_rxn03435_agitata_c0_agitata_c lower bound; agitata_rxn03435_agitata_c0_agitata_c upper bound; agitata_rxn03436_agitata_c0_agitata_c lower bound; agitata_rxn03436_agitata_c0_agitata_c upper bound; agitata_rxn03437_agitata_c0_agitata_c upper bound; agitata_MOAT2_agitata_c upper bound; agitata_OHPBAT_agitata_c lower bound; agitata_OHPBAT_agitata_c upper bound; agitata__4HTHRS_agitata_c lower bound; agitata__4HTHRS_agitata_c upper bound; agitata_rxn03455_agitata_c0_agitata_c lower bound; agitata_rxn03455_agitata_c0_agitata_c upper bound; agitata_AGMHE_agitata_c lower bound; agitata_AGMHE_agitata_c upper bound; agitata_rxn03535_agitata_c0_agitata_c lower bound; agitata_rxn03535_agitata_c0_agitata_c upper bound; agitata_ACBIPGT_agitata_c lower bound; agitata_ACBIPGT_agitata_c upper bound; agitata_rxn03540_agitata_c0_agitata_c upper bound; agitata_rxn03546_agitata_c0_agitata_c lower bound; agitata_rxn03546_agitata_c0_agitata_c upper bound; agitata_rxn03550_agitata_c0_agitata_c lower bound; agitata_rxn03550_agitata_c0_agitata_c upper bound; agitata_rxn03551_agitata_c0_agitata_c upper bound; agitata_rxn03583_agitata_c0_agitata_c lower bound.

Boundary reactions, fraction_reaction, leaves the system: agitata_rxn03583_agitata_c0_agitata_c upper bound; agitata_rxn03584_agitata_c0_agitata_c lower bound; agitata_rxn03584_agitata_c0_agitata_c upper bound; agitata_rxn03598_agitata_c0_agitata_c lower bound; agitata_rxn03598_agitata_c0_agitata_c upper bound; agitata_rxn03601_agitata_c0_agitata_c lower bound; agitata_rxn03601_agitata_c0_agitata_c upper bound; agitata_rxn03638_agitata_c0_agitata_c upper bound; agitata_rxn03654_agitata_c0_agitata_c lower bound; agitata_rxn03654_agitata_c0_agitata_c upper bound; agitata_rxn03674_agitata_c0_agitata_c upper bound; agitata_rxn03796_agitata_c0_agitata_c lower bound; agitata_rxn03796_agitata_c0_agitata_c upper bound; agitata_rxn03798_agitata_c0_agitata_c lower bound; agitata_rxn03798_agitata_c0_agitata_c upper bound; agitata_ADCL_agitata_c upper bound; agitata_rxn03860_agitata_c0_agitata_c lower bound; agitata_rxn03860_agitata_c0_agitata_c upper bound; agitata_rxn03861_agitata_c0_agitata_c lower bound; agitata_rxn03869_agitata_c0_agitata_c upper bound; agitata_rxn03874_agitata_c0_agitata_c lower bound; agitata_rxn03874_agitata_c0_agitata_c upper bound; agitata_rxn03895_agitata_c0_agitata_c lower bound; agitata_rxn03895_agitata_c0_agitata_c upper bound; agitata_rxn03901_agitata_c0_agitata_c upper bound; agitata_rxn03903_agitata_c0_agitata_c lower bound; agitata_rxn03903_agitata_c0_agitata_c upper bound; agitata_rxn03904_agitata_c0_agitata_c lower bound; agitata_rxn03904_agitata_c0_agitata_c upper bound; agitata_CMS_agitata_c lower bound; agitata_CMS_agitata_c upper bound; agitata_CDPMEK_agitata_c upper bound; agitata_DXPS_agitata_c upper bound; agitata_MCS_agitata_c upper bound; agitata_GMHEPAT_agitata_c lower bound; agitata_GMHEPAT_agitata_c upper bound; agitata_rxn03917_agitata_c0_agitata_c lower bound; agitata_rxn03917_agitata_c0_agitata_c upper bound; agitata_rxn03918_agitata_c0_agitata_c upper bound; agitata_rxn03919_agitata_c0_agitata_c upper bound; agitata_rxn03923_agitata_c0_agitata_c upper bound; agitata_UAGPT2_agitata_c lower bound; agitata_UAGPT2_agitata_c upper bound; agitata_rxn03934_agitata_c0_agitata_c lower bound; agitata_rxn03934_agitata_c0_agitata_c upper bound; agitata_rxn03935_agitata_c0_agitata_c lower bound; agitata_rxn03935_agitata_c0_agitata_c upper bound; agitata_rxn03951_agitata_c0_agitata_c lower bound; agitata_rxn03951_agitata_c0_agitata_c upper bound; agitata_rxn03955_agitata_c0_agitata_c lower bound; agitata_rxn03955_agitata_c0_agitata_c upper bound; agitata_DXPRIi_agitata_c lower bound; agitata_DXPRIi_agitata_c upper bound; agitata_FMNRx_agitata_c lower bound; agitata_FLDO_agitata_c lower bound; agitata_GTHAMPOR_agitata_c lower bound; agitata_rxn04005_agitata_c0_agitata_c lower bound; agitata_rxn04005_agitata_c0_agitata_c upper bound; agitata_rxn04113_agitata_c0_agitata_c upper bound; agitata_rxn04234_agitata_c0_agitata_c lower bound; agitata_rxn04234_agitata_c0_agitata_c upper bound; agitata_rxn04274_agitata_c0_agitata_c lower bound; agitata_rxn04274_agitata_c0_agitata_c upper bound; agitata_rxn04275_agitata_c0_agitata_c lower bound; agitata_rxn04275_agitata_c0_agitata_c upper bound; agitata_rxn04308_agitata_c0_agitata_c upper bound; agitata_ADCPS2_agitata_c upper bound; agitata_THRPD_agitata_c upper bound; agitata_rxn04443_agitata_c0_agitata_c lower bound; agitata_rxn04443_agitata_c0_agitata_c upper bound; agitata_R15BPK_agitata_c lower bound; agitata_R15BPK_agitata_c upper bound; agitata_rxn04653_agitata_c0_agitata_c upper bound; agitata_rxn04676_agitata_c0_agitata_c lower bound; agitata_rxn04676_agitata_c0_agitata_c upper bound; agitata_rxn04677_agitata_c0_agitata_c upper bound; agitata_rxn04678_agitata_c0_agitata_c lower bound; agitata_rxn04678_agitata_c0_agitata_c upper bound; agitata_CPPPGO2_agitata_c upper bound; agitata_rxn04726_agitata_c0_agitata_c lower bound; agitata_rxn04726_agitata_c0_agitata_c upper bound; agitata_rxn04736_agitata_c0_agitata_c lower bound; agitata_rxn04736_agitata_c0_agitata_c upper bound; agitata_HADPCOADH3_agitata_c lower bound; agitata_rxn04751_agitata_c0_agitata_c lower bound; agitata_rxn04751_agitata_c0_agitata_c upper bound; agitata_rxn04789_agitata_c0_agitata_c lower bound; agitata_rxn04789_agitata_c0_agitata_c upper bound; agitata_rxn04793_agitata_c0_agitata_c upper bound; agitata_rxn04951_agitata_c0_agitata_c lower bound; agitata_rxn04951_agitata_c0_agitata_c upper bound; agitata_rxn05003_agitata_c0_agitata_c lower bound; agitata_rxn05003_agitata_c0_agitata_c upper bound; agitata_rxn05005_agitata_c0_agitata_c lower bound; agitata_rxn05005_agitata_c0_agitata_c upper bound; agitata_rxn05006_agitata_c0_agitata_c lower bound; agitata_rxn05006_agitata_c0_agitata_c upper bound; agitata_rxn05028_agitata_c0_agitata_c upper bound; agitata_rxn05029_agitata_c0_agitata_c lower bound; agitata_rxn05029_agitata_c0_agitata_c upper bound; agitata_DB4PS_agitata_c upper bound; agitata_ADCPS1_agitata_c upper bound; agitata_rxn05059_agitata_c0_agitata_c upper bound; agitata_ARAT_agitata_c lower bound; agitata_ARAT_agitata_c upper bound; agitata_rxn05114_agitata_c0_agitata_c upper bound; agitata_RE0691C_agitata_c lower bound; agitata_RE0691C_agitata_c upper bound; agitata_PIabc upper bound; agitata_GLCabc upper bound; agitata_rxn05148_c0 upper bound; agitata_rxn05149_c0 upper bound; agitata_ZNabc upper bound; agitata_SULabc upper bound; agitata_LEUabc upper bound; agitata_GALabc upper bound; agitata_PTRCabc upper bound; agitata_rxn05166_c0 upper bound; agitata_rxn05167_c0 upper bound; agitata_VALabc upper bound; agitata_rxn05169_c0 upper bound; agitata_MALTabc upper bound; agitata_NO3abcpp upper bound; agitata_rxn05173_c0 upper bound; agitata_rxn05174_c0 upper bound; agitata_SPMDabc upper bound; agitata_TSULabc upper bound; agitata_ILEabc upper bound; agitata_FE3abc upper bound; agitata_rxn05207_c0 lower bound; agitata_rxn05207_c0 upper bound; agitata_rxn05210_c0 lower bound; agitata_rxn05210_c0 upper bound; agitata_rxn05216_c0 lower bound; agitata_rxn05216_c0 upper bound; agitata_rxn05217_c0 lower bound; agitata_rxn05217_c0 upper bound; agitata_METabc upper bound; agitata_rxn05229_agitata_c0_agitata_c upper bound; agitata_RNDR1_agitata_c upper bound; agitata_RNDR2_agitata_c upper bound; agitata_CYSabc upper bound; agitata_rxn05251_agitata_c0_agitata_c upper bound; agitata_rxn05252_agitata_c0_agitata_c upper bound; agitata_APSR_agitata_c upper bound; agitata_TDSRh_agitata_c upper bound; agitata_rxn05293_agitata_c0_agitata_c upper bound; agitata_rxn05297_c0 lower bound; agitata_rxn05297_c0 upper bound; agitata_rxn05298_c0 lower bound.

Boundary reactions, fraction_reaction, leaves the system: agitata_rxn05298_c0 upper bound; agitata_rxn05299_c0 lower bound; agitata_rxn05299_c0 upper bound; agitata_rxn05303_c0 lower bound; agitata_rxn05303_c0 upper bound; agitata_rxn05305_c0 upper bound; agitata_PIt2m lower bound; agitata_PIt2m upper bound; agitata_rxn05322_agitata_c0_agitata_c lower bound; agitata_rxn05323_agitata_c0_agitata_c lower bound; agitata_rxn05324_agitata_c0_agitata_c lower bound; agitata_rxn05325_agitata_c0_agitata_c lower bound; agitata_rxn05326_agitata_c0_agitata_c lower bound; agitata_rxn05327_agitata_c0_agitata_c lower bound; agitata__3HAD40_1_agitata_c upper bound; agitata__3HAD60_agitata_c lower bound; agitata__3HAD60_agitata_c upper bound; agitata__3HAD160_agitata_c lower bound; agitata__3HAD160_agitata_c upper bound; agitata__3HAD100_agitata_c lower bound; agitata__3HAD100_agitata_c upper bound; agitata__3HAD80_agitata_c upper bound; agitata__3HAD140_agitata_c lower bound; agitata__3HAD140_agitata_c upper bound; agitata__3OAR160_agitata_c lower bound; agitata__3OAR160_agitata_c upper bound; agitata__3OAR60_agitata_c lower bound; agitata__3OAR60_agitata_c upper bound; agitata__3OAR100_agitata_c lower bound; agitata__3OAR40_1_agitata_c lower bound; agitata__3OAR40_1_agitata_c upper bound; agitata__3OAR120_agitata_c lower bound; agitata__3OAR120_agitata_c upper bound; agitata__3OAR80_agitata_c lower bound; agitata__3OAR80_agitata_c upper bound; agitata__3OAR140_agitata_c lower bound; agitata__3OAR140_agitata_c upper bound; agitata_rxn05343_agitata_c0_agitata_c upper bound; agitata_rxn05344_agitata_c0_agitata_c upper bound; agitata_rxn05345_agitata_c0_agitata_c upper bound; agitata_rxn05346_agitata_c0_agitata_c upper bound; agitata_KAS14_agitata_c upper bound; agitata_rxn05348_agitata_c0_agitata_c upper bound; agitata_ACOATA_agitata_c lower bound; agitata_ACOATA_agitata_c upper bound; agitata_rxn05350_agitata_c0_agitata_c upper bound; agitata_rxn05352_agitata_c0_agitata_c lower bound; agitata_rxn05353_agitata_c0_agitata_c lower bound; agitata_rxn05355_agitata_c0_agitata_c lower bound; agitata_rxn05356_agitata_c0_agitata_c lower bound; agitata_rxn05357_agitata_c0_agitata_c lower bound; agitata_MCOATA_agitata_c upper bound; agitata_NH4t lower bound; agitata_NH4t upper bound; agitata_rxn05469_c0 lower bound; agitata_rxn05469_c0 upper bound; agitata_ACt2ipp lower bound; agitata_ACt2ipp upper bound; agitata_rxn05500_c0 lower bound; agitata_rxn05500_c0 upper bound; agitata_ASO3tex lower bound; agitata_ASO3tex upper bound; agitata_CA2abc1 upper bound; agitata_rxn05516_c0 upper bound; agitata_rxn05526_c0 upper bound; agitata_CU2abcpp upper bound; agitata_rxn05555_c0 upper bound; agitata_rxn05560_c0 upper bound; agitata_rxn05561_c0 lower bound; agitata_rxn05561_c0 upper bound; agitata_Kt2pp lower bound; agitata_Kt2pp upper bound; agitata_rxn05605_c0 lower bound; agitata_rxn05605_c0 upper bound; agitata_MOBDabc upper bound; agitata_NA1ATPaseh upper bound; agitata_NO2t3 lower bound; agitata_NO2t3 upper bound; agitata_rxn05627_c0 lower bound; agitata_rxn05627_c0 upper bound; agitata_rxn05628_c0 lower bound; agitata_rxn05628_c0 upper bound; agitata_rxn05634_c0 lower bound; agitata_rxn05634_c0 upper bound; agitata_rxn05635_c0 upper bound; agitata_rxn05641_c0 upper bound; agitata_RMNt lower bound; agitata_RMNt upper bound; agitata_rxn05651_c0 lower bound; agitata_rxn05651_c0 upper bound; agitata_rxn05654_c0 lower bound; agitata_rxn05654_c0 upper bound; agitata_XTSNt2 lower bound; agitata_XTSNt2 upper bound; agitata_rxn05691_c0 lower bound; agitata_rxn05691_c0 upper bound; agitata_AHSERL4_agitata_c upper bound; agitata_rxn05736_agitata_c0_agitata_c upper bound; agitata_rxn05760_agitata_c0_agitata_c lower bound; agitata_KATp_agitata_c lower bound; agitata_KATp_agitata_c upper bound; agitata_rxn05833_agitata_c0_agitata_c upper bound; agitata_rxn05902_agitata_c0_agitata_c lower bound; agitata_rxn05910_agitata_c0_agitata_c lower bound; agitata_rxn05937_agitata_c0_agitata_c upper bound; agitata_rxn05938_agitata_c0_agitata_c lower bound; agitata_rxn05938_agitata_c0_agitata_c upper bound; agitata_rxn05955_agitata_c0_agitata_c lower bound; agitata_rxn05955_agitata_c0_agitata_c upper bound; agitata_SHSL2_agitata_c lower bound; agitata_SHSL2_agitata_c upper bound; agitata_rxn05965_agitata_c0_agitata_c lower bound; agitata_rxn05965_agitata_c0_agitata_c upper bound; agitata_rxn05966_agitata_c0_agitata_c lower bound; agitata_rxn05966_agitata_c0_agitata_c upper bound; agitata_RE3511C_agitata_c lower bound; agitata_HACDp_agitata_c lower bound; agitata_HACDp_agitata_c upper bound; agitata_rxn06038_agitata_c0_agitata_c lower bound; agitata_rxn06038_agitata_c0_agitata_c upper bound; agitata_RNDR4_agitata_c lower bound; agitata_RNDR3_agitata_c lower bound; agitata_rxn06089_agitata_c0_agitata_c lower bound; agitata_rxn06089_agitata_c0_agitata_c upper bound; agitata_rxn06090_agitata_c0_agitata_c upper bound; agitata_rxn06096_agitata_c0_agitata_c upper bound; agitata_rxn06106_agitata_c0_agitata_c upper bound; agitata_rxn06108_agitata_c0_agitata_c lower bound; agitata_rxn06216_agitata_c0_agitata_c lower bound; agitata_rxn06216_agitata_c0_agitata_c upper bound; agitata_rxn06253_agitata_c0_agitata_c upper bound; agitata_rxn06256_agitata_c0_agitata_c lower bound; agitata_rxn06256_agitata_c0_agitata_c upper bound; agitata_TYRTRS_agitata_c lower bound; agitata_TYRTRS_agitata_c upper bound; agitata_rxn06300_agitata_c0_agitata_c lower bound; agitata_rxn06300_agitata_c0_agitata_c upper bound; agitata_rxn06306_agitata_c0_agitata_c lower bound; agitata_rxn06306_agitata_c0_agitata_c upper bound; agitata_rxn06312_agitata_c0_agitata_c lower bound; agitata_rxn06312_agitata_c0_agitata_c upper bound; agitata_rxn06347_agitata_c0_agitata_c lower bound; agitata_rxn06347_agitata_c0_agitata_c upper bound; agitata_RE0066C_agitata_c lower bound; agitata_RE0066C_agitata_c upper bound; agitata_GCCa_agitata_c lower bound; agitata_GCCa_agitata_c upper bound; agitata_ARGTRS_agitata_c lower bound; agitata_ARGTRS_agitata_c upper bound; agitata_ASPTRS_Asn_agitata_c upper bound.

Boundary reactions, fraction_reaction, leaves the system: agitata_ASNTRS_agitata_c lower bound; agitata_ASNTRS_agitata_c upper bound; agitata_CYSTRS_agitata_c lower bound; agitata_CYSTRS_agitata_c upper bound; agitata_GLNTRS_agitata_c lower bound; agitata_GLNTRS_agitata_c upper bound; agitata_HISTRS_agitata_c lower bound; agitata_HISTRS_agitata_c upper bound; agitata_LEUTRS_agitata_c lower bound; agitata_LEUTRS_agitata_c upper bound; agitata_METTRS_agitata_c lower bound; agitata_METTRS_agitata_c upper bound; agitata_PHETRS_agitata_c lower bound; agitata_PHETRS_agitata_c upper bound; agitata_PROTRS_agitata_c lower bound; agitata_PROTRS_agitata_c upper bound; agitata_SERTRS_agitata_c lower bound; agitata_SERTRS_agitata_c upper bound; agitata_THRTRS_agitata_c lower bound; agitata_THRTRS_agitata_c upper bound; agitata_VALTLh_agitata_c lower bound; agitata_VALTLh_agitata_c upper bound; agitata_rxn06485_agitata_c0_agitata_c lower bound; agitata_rxn06485_agitata_c0_agitata_c upper bound; agitata_GCCc lower bound; agitata_GCCc upper bound; agitata_ACACT6m_agitata_c lower bound; agitata_ACACT6m_agitata_c upper bound; agitata_rxn06522_agitata_c0_agitata_c upper bound; agitata_GTHPDSOR_agitata_c lower bound; agitata_GTHPDSOR_agitata_c upper bound; agitata_rxn06556_agitata_c0_agitata_c upper bound; agitata_GLUTRR_agitata_c upper bound; agitata_GCCb_agitata_c upper bound; agitata_rxn06624_agitata_c0_agitata_c lower bound; agitata_rxn06624_agitata_c0_agitata_c upper bound; agitata_rxn06630_agitata_c0_agitata_c lower bound; agitata_rxn06630_agitata_c0_agitata_c upper bound; agitata_rxn06641_agitata_c0_agitata_c lower bound; agitata_rxn06641_agitata_c0_agitata_c upper bound; agitata_BTNC_agitata_c upper bound; agitata_ACCOAC_1_agitata_c upper bound; agitata_rxn06698_agitata_c0_agitata_c lower bound; agitata_rxn06698_agitata_c0_agitata_c upper bound; agitata_U23GAAT_agitata_c lower bound; agitata_UAGAAT_agitata_c upper bound; agitata_rxn06774_agitata_c0_agitata_c lower bound; agitata_rxn06774_agitata_c0_agitata_c upper bound; agitata_HACD6_agitata_c lower bound; agitata_rxn06778_agitata_c0_agitata_c lower bound; agitata_rxn06778_agitata_c0_agitata_c upper bound; agitata_rxn06820_agitata_c0_agitata_c lower bound; agitata_rxn06820_agitata_c0_agitata_c upper bound; agitata_rxn06901_agitata_c0_agitata_c lower bound; agitata_rxn06901_agitata_c0_agitata_c upper bound; agitata_ASPTRS_agitata_c lower bound; agitata_ASPTRS_agitata_c upper bound; agitata_GLUTRS_agitata_c upper bound; agitata_rxn07256_agitata_c0_agitata_c lower bound; agitata_rxn07256_agitata_c0_agitata_c upper bound; agitata_PLA2_agitata_c lower bound; agitata_PLA2_agitata_c upper bound; agitata_CBPSam_agitata_c upper bound; agitata_rxn07482_agitata_c0_agitata_c lower bound; agitata_rxn07482_agitata_c0_agitata_c upper bound; agitata_rxn07579_agitata_c0_agitata_c upper bound; agitata_CODSCL5BMT_agitata_c lower bound; agitata_CODSCL5BMT_agitata_c upper bound; agitata_rxn07623_agitata_c0_agitata_c lower bound; agitata_rxn07623_agitata_c0_agitata_c upper bound; agitata_rxn07679_agitata_c0_agitata_c lower bound; agitata_rxn07679_agitata_c0_agitata_c upper bound; agitata_rxn07680_agitata_c0_agitata_c lower bound; agitata_rxn07680_agitata_c0_agitata_c upper bound; agitata_rxn07681_agitata_c0_agitata_c lower bound; agitata_rxn07681_agitata_c0_agitata_c upper bound; agitata_rxn07683_agitata_c0_agitata_c lower bound; agitata_rxn07683_agitata_c0_agitata_c upper bound; agitata_rxn07684_agitata_c0_agitata_c lower bound; agitata_rxn07684_agitata_c0_agitata_c upper bound; agitata_rxn07685_agitata_c0_agitata_c lower bound; agitata_rxn07685_agitata_c0_agitata_c upper bound; agitata_rxn07687_agitata_c0_agitata_c lower bound; agitata_rxn07687_agitata_c0_agitata_c upper bound; agitata_rxn07688_agitata_c0_agitata_c lower bound; agitata_rxn07688_agitata_c0_agitata_c upper bound; agitata_rxn07689_agitata_c0_agitata_c lower bound; agitata_rxn07689_agitata_c0_agitata_c upper bound; agitata_rxn07726_agitata_c0_agitata_c lower bound; agitata_rxn07726_agitata_c0_agitata_c upper bound; agitata_rxn07727_agitata_c0_agitata_c lower bound; agitata_rxn07727_agitata_c0_agitata_c upper bound; agitata_rxn07742_agitata_c0_agitata_c lower bound; agitata_rxn07742_agitata_c0_agitata_c upper bound; agitata_rxn07743_agitata_c0_agitata_c lower bound; agitata_rxn07743_agitata_c0_agitata_c upper bound; agitata_rxn07879_agitata_c0_agitata_c lower bound; agitata_rxn07879_agitata_c0_agitata_c upper bound; agitata_rxn07880_agitata_c0_agitata_c lower bound; agitata_rxn07880_agitata_c0_agitata_c upper bound; agitata_rxn07882_agitata_c0_agitata_c lower bound; agitata_rxn07882_agitata_c0_agitata_c upper bound; agitata_rxn07883_agitata_c0_agitata_c lower bound; agitata_rxn07883_agitata_c0_agitata_c upper bound; agitata_rxn07884_agitata_c0_agitata_c lower bound; agitata_rxn07884_agitata_c0_agitata_c upper bound; agitata_rxn07908_agitata_c0_agitata_c lower bound; agitata_rxn07908_agitata_c0_agitata_c upper bound; agitata_rxn07909_agitata_c0_agitata_c lower bound; agitata_rxn07909_agitata_c0_agitata_c upper bound; agitata_rxn07976_agitata_c0_agitata_c upper bound; agitata_rxn07977_agitata_c0_agitata_c upper bound; agitata_rxn07978_agitata_c0_agitata_c upper bound; agitata_rxn07980_agitata_c0_agitata_c upper bound; agitata_rxn07981_agitata_c0_agitata_c lower bound; agitata_rxn07981_agitata_c0_agitata_c upper bound; agitata_rxn07987_agitata_c0_agitata_c lower bound; agitata_rxn07987_agitata_c0_agitata_c upper bound; agitata_rxn07989_agitata_c0_agitata_c lower bound; agitata_rxn07989_agitata_c0_agitata_c upper bound; agitata_rxn07991_agitata_c0_agitata_c lower bound; agitata_rxn07991_agitata_c0_agitata_c upper bound; agitata_rxn07992_agitata_c0_agitata_c lower bound; agitata_rxn07992_agitata_c0_agitata_c upper bound; agitata_rxn07993_agitata_c0_agitata_c lower bound; agitata_rxn07993_agitata_c0_agitata_c upper bound; agitata_rxn07997_agitata_c0_agitata_c upper bound; agitata_rxn07998_agitata_c0_agitata_c upper bound; agitata_rxn08000_agitata_c0_agitata_c upper bound; agitata_rxn08001_agitata_c0_agitata_c upper bound; agitata_rxn08002_agitata_c0_agitata_c upper bound; agitata_rxn08014_agitata_c0_agitata_c upper bound; agitata_rxn08020_agitata_c0_agitata_c upper bound; agitata_AACPS8_agitata_c upper bound; agitata_rxn08022_agitata_c0_agitata_c upper bound; agitata_rxn08043_agitata_c0_agitata_c upper bound; agitata_rxn08062_c0 lower bound; agitata_rxn08062_c0 upper bound; agitata_AKGDH_agitata_c upper bound; agitata_rxn08097_c0 upper bound; agitata_rxn08111_agitata_c0_agitata_c upper bound; agitata_AMMQLT8_agitata_c upper bound; agitata_rxn08131_agitata_c0_agitata_c upper bound; agitata_rxn08141_c0 upper bound; agitata_rxn08154_c0 upper bound; agitata_ASPabc upper bound; agitata_rxn08168_agitata_c0_agitata_c upper bound; agitata_ATPS4m lower bound; agitata_ATPS4m upper bound; agitata_rxn08194_agitata_c0_agitata_c lower bound.